Folate Metabolism in Clostridium viride DSM 6836
Subsystem of EMBL GEMs Clostridium viride DSM 6836, a genome-scale metabolic model of Clostridium viride DSM 6836. It holds 14 reactions and 14 genes.
The model file names no subsystems; reactions are grouped by the subsystem or pathway that their identifiers have in BiGG, VMH, KEGG or MetaCyc, so a group may be only a fragment of its pathway.

1. Formate-tetrahydrofolate ligase (FTHFLi), EC 6.3.4.3
   ATP + Formate + 5,6,7,8-Tetrahydrofolate → 10-Formyltetrahydrofolate + ADP + Phosphate  (cytosol)
   Genes: WP_027095249.1 or WP_027096049.1

2. Methenyltetrahydrofolate cyclohydrolase (MTHFC), EC 3.5.4.9
   H2O + 5,10-Methenyltetrahydrofolate ⇌ 10-Formyltetrahydrofolate + H+  (cytosol)
   Genes: WP_027096049.1

3. Glycolaldehyde dehydrogenase (GCALDD), EC 1.2.1.21
   Glycolaldehyde + H2O + NAD+ → Glycolate + 2 H+ + NADH  (cytosol)
   Genes: WP_027094886.1

4. Glycine Cleavage System (GLYCL), EC 2.1.2.10
   Glycine + NAD+ + 5,6,7,8-Tetrahydrofolate → CO2 + 5,10-Methylenetetrahydrofolate + NADH + Ammonium  (cytosol)
   Genes: WP_027094892.1 and WP_027094893.1 and WP_027094894.1 and WP_027094895.1 and WP_027094896.1

5. Methylenetetrahydrofolate dehydrogenase (NADP) (MTHFD), EC 1.5.1.5
   5,10-Methylenetetrahydrofolate + NADP+ ⇌ 5,10-Methenyltetrahydrofolate + NADPH  (cytosol)
   Genes: WP_027096049.1

6. Tetrahydrofolate aminomethyltransferase (THFAT), EC 2.1.2.10
   H2O + 5,10-Methenyltetrahydrofolate → 5-Formyltetrahydrofolate + H+  (cytosol)
   Genes: WP_027095931.1

7. 5 formethyltetrahydrofolate cyclo ligase (FTHFCL), EC 6.3.3.2
   5-Formyltetrahydrofolate + ATP → ADP + 5,10-Methenyltetrahydrofolate + Phosphate  (cytosol)
   Genes: WP_035139434.1

8. 5,10-methylenetetrahydrofolate reductase (NADH) (MTHFR2), EC 1.5.1.20
   2 H+ + 5,10-Methylenetetrahydrofolate + NADH → 5-Methyltetrahydrofolate + NAD+  (cytosol)
   Genes: WP_027095656.1

9. 5,10-methylenetetrahydrofolate reductase (NADH) (MTHFR2_1), EC 1.5.1.20
   H+ + 5,10-Methylenetetrahydrofolate + NADH → 5-Methyltetrahydrofolate + NAD+  (cytosol)
   Genes: WP_027095656.1

10. 5 10 methylenetetrahydrofolatereductase  NADPH (MTHFR3), EC 1.5.1.20
   2 H+ + 5,10-Methylenetetrahydrofolate + NADPH → 5-Methyltetrahydrofolate + NADP+  (cytosol)
   Genes: WP_027095656.1

11. 2-amino-4-hydroxy-6-hydroxymethyldihydropteridine diphosphokinase (HPPK)
   ATP + 2 Amino 4 hydroxy 6 hydroxymethyl 7 8 dihydropteridine → AMP + H+ + 2 Amino 4 hydroxy 6 hydroxymethyl 7 8 dihydropteridine diphosphate  (cytosol)
   Genes: WP_027096063.1

12. Dihydropteroate synthase (FOLD3), EC 2.5.1.15
   4-Aminobenzoate + 2 Amino 4 hydroxy 6 hydroxymethyl 7 8 dihydropteridine diphosphate → Dihydropteroate + Diphosphate  (cytosol)
   Genes: WP_027096064.1

13. Dihydrofolate reductase (DHFOR2)
   7,8-Dihydrofolate + NADP+ ⇌ NADPH + Folate  (cytosol)
   Genes: WP_027094870.1

14. Folate reductase (FOLR2), EC 1.5.1.3
   NADPH + Folate → 7,8-Dihydrofolate + NADP+  (cytosol)
   Genes: WP_027094870.1

Genes: WP_027094870.1, WP_027096064.1, WP_035139434.1, WP_027095249.1, WP_027096049.1, WP_027094886.1, WP_027094892.1, WP_027094893.1, WP_027094894.1, WP_027094895.1, WP_027094896.1, WP_027096063.1, WP_027095656.1, WP_027095931.1